AGORA2 Escherichia coli 2729250: Vitamin A metabolism
Organism: Escherichia coli 2729250
6 reactions and 12 genes.

- NAD+ + All-trans-Retinol <-> H+ + NADH + All-trans-Retinal in the cytosol. Retinol Dehydrogenase (All-Trans) (EC 1.1.1.1, 1.1.1.105), encoded by WP_001443420.1 or EC2729250_RS08725 or EC2729250_RS23910 or EC2729250_RS01615 or WP_000737335.1 or WP_001355796.1 or EC2729250_RS19935 or EC2729250_RS07100.
- H2O + NAD+ + All-trans-Retinal -> 2 H+ + NADH + all-trans-retinoate in the cytosol. Retinal Dehydrogenase (EC 1.2.1.36), encoded by EC2729250_RS07840.
- All-trans-Retinol <-> 11-cis-retinol in the cytosol. Retinol Isomerase (11-Cis) (EC 5.2.1.7), encoded by WP_001216325.1.
- Palmitoyl-CoA (n-C16:0CoA) + 11-cis-retinol <-> 11-Cis-Retinyl-Palmitate + CoA in the cytosol. Long-Chain-Alcohol O-Fatty-Acyltransferase (EC 2.3.1.75, 2.3.1.76, 2.3.1.135), encoded by WP_000086722.1 or EC2729250_RS12725.
- Acyl coenzyme A + All-trans-Retinol <-> Retinyl Ester + CoA + H+ in the cytosol. Acyl-CoA:retinol O-acyltransferase, encoded by WP_000086722.1 or EC2729250_RS12725.
- 9-cis-Retinal + H2O + NAD+ <-> 9-cis-retinoate + 2 H+ + NADH in the cytosol. retinal:NAD+ oxidoreductase, encoded by EC2729250_RS07840.

Genes: WP_000086722.1, EC2729250_RS12725, EC2729250_RS07840, WP_001443420.1, EC2729250_RS08725, EC2729250_RS23910, EC2729250_RS01615, WP_000737335.1, WP_001355796.1, EC2729250_RS19935, EC2729250_RS07100, WP_001216325.1